Bile acid recycling in Homo sapiens
Subsystem of blankName (QuantitativeBiology/ai-hackathon-humangem), a genome-scale metabolic model of Homo sapiens. It holds 33 reactions and 16 genes.

1. MAR01847, EC 3.1.6.2
   H2O + sulfoglycolithocholate -> glycolithocholate + H+ + sulfate  (cytosol)
   Genes: STS
   Evidence: PMID 1606923, 10049998

2. Cholate:CoA ligase (AMP-forming), EC 6.2.1.7
   ATP + cholate + CoA -> AMP + choloyl-CoA + PPi  (endoplasmic reticulum)
   Genes: SLC27A5 or SLC27A2
   Evidence: PMID 10749848, 10884298, 438652

3. MAR01875
   cholate [extracellular] + GSH [cytosol] + HCO3- [cytosol] <-> cholate [cytosol] + GSH [extracellular] + HCO3- [extracellular]
   Genes: SLC7A9 or SLCO1A2 or SLCO1B3
   Evidence: PMID 11076394, 11076396, 14579113

4. MAR01880
   cholate [extracellular] + glutathionyl-leukotriene C4 [cytosol] + HCO3- [cytosol] <-> cholate [cytosol] + glutathionyl-leukotriene C4 [extracellular] + HCO3- [extracellular]
   Genes: SLC7A9 or SLCO1A2 or SLCO1B3
   Evidence: PMID 11076394, 11076396, 14579113

5. MAR01881
   cholate [extracellular] + HCO3- [cytosol] + S-glutathionyl-2-4-dinitrobenzene [cytosol] <-> cholate [cytosol] + HCO3- [extracellular] + S-glutathionyl-2-4-dinitrobenzene [extracellular]
   Genes: SLC7A9 or SLCO1A2 or SLCO1B3
   Evidence: PMID 11076394, 11076396, 14579113

6. MAR01882
   cholate [extracellular] + HCO3- [cytosol] + S-glutathionyl-ethacrynic acid [cytosol] <-> cholate [cytosol] + HCO3- [extracellular] + S-glutathionyl-ethacrynic acid [extracellular]
   Genes: SLC7A9 or SLCO1A2 or SLCO1B3
   Evidence: PMID 11076394, 11076396, 14579113

7. MAR01876
   glycocholate [extracellular] + GSH [cytosol] + HCO3- [cytosol] <-> glycocholate [cytosol] + GSH [extracellular] + HCO3- [extracellular]
   Genes: SLC7A9 or SLCO1A2 or SLCO1B3
   Evidence: PMID 11076394, 11076396, 14579113

8. MAR01868
   ATP [cytosol] + glycocholate [cytosol] + H2O [cytosol] -> ADP [cytosol] + glycocholate [extracellular] + H+ [cytosol] + Pi [cytosol]
   Genes: ABCB11 or ABCC3 or ABCC4 or SLC51A or SLC51B or ABCC11
   Evidence: PMID 12663868, 17404808, 11076396

9. MAR01862
   glycocholate [extracellular] + Na+ [extracellular] -> glycocholate [cytosol] + Na+ [cytosol]
   Genes: SLC10A1 or SLC10A2
   Evidence: PMID 15297262

10. MAR01883
   glutathionyl-leukotriene C4 [cytosol] + glycocholate [extracellular] + HCO3- [cytosol] <-> glutathionyl-leukotriene C4 [extracellular] + glycocholate [cytosol] + HCO3- [extracellular]
   Genes: SLC7A9 or SLCO1A2 or SLCO1B3
   Evidence: PMID 11076394, 11076396, 14579113

11. MAR01886
   chenodiol [extracellular] + glutathionyl-leukotriene C4 [cytosol] + HCO3- [cytosol] <-> chenodiol [cytosol] + glutathionyl-leukotriene C4 [extracellular] + HCO3- [extracellular]
   Genes: SLC7A9 or SLCO1A2 or SLCO1B3
   Evidence: PMID 11076394, 11076396, 14579113

12. MAR01853
   ATP [cytosol] + chenodiol [cytosol] + H2O [cytosol] -> ADP [cytosol] + chenodiol [extracellular] + H+ [cytosol] + Pi [cytosol]
   Genes: ABCC2 or ABCC1
   Evidence: PMID 14716480, 15209530, 15297262

13. MAR01864
   chenodiol [extracellular] + 2 Na+ [extracellular] -> chenodiol [cytosol] + 2 Na+ [cytosol]
   Genes: SLC10A1 or SLC10A2
   Evidence: PMID 11076396, 11819755, 17404808, 6384004

14. MAR01887
   chenodiol [extracellular] + HCO3- [cytosol] + S-glutathionyl-2-4-dinitrobenzene [cytosol] <-> chenodiol [cytosol] + HCO3- [extracellular] + S-glutathionyl-2-4-dinitrobenzene [extracellular]
   Genes: SLC7A9 or SLCO1A2 or SLCO1B3
   Evidence: PMID 11076394, 11076396, 14579113

15. MAR01888
   chenodiol [extracellular] + HCO3- [cytosol] + S-glutathionyl-ethacrynic acid [cytosol] <-> chenodiol [cytosol] + HCO3- [extracellular] + S-glutathionyl-ethacrynic acid [extracellular]
   Genes: SLC7A9 or SLCO1A2 or SLCO1B3
   Evidence: PMID 11076394, 11076396, 14579113

16. MAR01877
   GSH [cytosol] + HCO3- [cytosol] + taurocholate [extracellular] <-> GSH [extracellular] + HCO3- [extracellular] + taurocholate [cytosol]
   Genes: SLC7A9 or SLCO1A2 or SLCO1B3
   Evidence: PMID 11076394, 11076396, 14579113

17. MAR01879
   GSH [cytosol] + HCO3- [cytosol] + taurochenodeoxycholate [extracellular] <-> GSH [extracellular] + HCO3- [extracellular] + taurochenodeoxycholate [cytosol]
   Genes: SLC7A9 or SLCO1A2 or SLCO1B3
   Evidence: PMID 11076394, 11076396, 14579113

18. MAR01884
   glycocholate [extracellular] + HCO3- [cytosol] + S-glutathionyl-2-4-dinitrobenzene [cytosol] <-> glycocholate [cytosol] + HCO3- [extracellular] + S-glutathionyl-2-4-dinitrobenzene [extracellular]
   Genes: SLC7A9 or SLCO1A2 or SLCO1B3
   Evidence: PMID 11076394, 11076396, 14579113

19. MAR01885
   glycocholate [extracellular] + HCO3- [cytosol] + S-glutathionyl-ethacrynic acid [cytosol] <-> glycocholate [cytosol] + HCO3- [extracellular] + S-glutathionyl-ethacrynic acid [extracellular]
   Genes: SLC7A9 or SLCO1A2 or SLCO1B3
   Evidence: PMID 11076394, 11076396, 14579113

20. MAR01889
   glutathionyl-leukotriene C4 [cytosol] + HCO3- [cytosol] + taurocholate [extracellular] <-> glutathionyl-leukotriene C4 [extracellular] + HCO3- [extracellular] + taurocholate [cytosol]
   Genes: SLC7A9 or SLCO1A2 or SLCO1B3
   Evidence: PMID 11076394, 11076396, 14579113

21. MAR01892
   glutathionyl-leukotriene C4 [cytosol] + HCO3- [cytosol] + taurochenodeoxycholate [extracellular] <-> glutathionyl-leukotriene C4 [extracellular] + HCO3- [extracellular] + taurochenodeoxycholate [cytosol]
   Genes: SLC7A9 or SLCO1A2 or SLCO1B3
   Evidence: PMID 11076394, 11076396, 14579113

22. MAR01890
   HCO3- [cytosol] + S-glutathionyl-2-4-dinitrobenzene [cytosol] + taurocholate [extracellular] <-> HCO3- [extracellular] + S-glutathionyl-2-4-dinitrobenzene [extracellular] + taurocholate [cytosol]
   Genes: SLC7A9 or SLCO1A2 or SLCO1B3
   Evidence: PMID 11076394, 11076396, 14579113

23. MAR01891
   HCO3- [cytosol] + S-glutathionyl-ethacrynic acid [cytosol] + taurocholate [extracellular] <-> HCO3- [extracellular] + S-glutathionyl-ethacrynic acid [extracellular] + taurocholate [cytosol]
   Genes: SLC7A9 or SLCO1A2 or SLCO1B3
   Evidence: PMID 11076394, 11076396, 14579113

24. MAR01893
   HCO3- [cytosol] + S-glutathionyl-2-4-dinitrobenzene [cytosol] + taurochenodeoxycholate [extracellular] <-> HCO3- [extracellular] + S-glutathionyl-2-4-dinitrobenzene [extracellular] + taurochenodeoxycholate [cytosol]
   Genes: SLC7A9 or SLCO1A2 or SLCO1B3
   Evidence: PMID 11076394, 11076396, 14579113

25. MAR01894
   HCO3- [cytosol] + S-glutathionyl-ethacrynic acid [cytosol] + taurochenodeoxycholate [extracellular] <-> HCO3- [extracellular] + S-glutathionyl-ethacrynic acid [extracellular] + taurochenodeoxycholate [cytosol]
   Genes: SLC7A9 or SLCO1A2 or SLCO1B3
   Evidence: PMID 11076394, 11076396, 14579113

26. MAR01872
   ATP [cytosol] + H2O [cytosol] + taurochenodeoxycholate [cytosol] -> ADP [cytosol] + H+ [cytosol] + Pi [cytosol] + taurochenodeoxycholate [extracellular]
   Genes: ABCB11 or ABCC1 or ABCC3 or ABCC4 or SLC51A or SLC51B
   Evidence: PMID 12663868, 17404808, 11076396

27. MAR01866
   2 Na+ [extracellular] + taurochenodeoxycholate [extracellular] -> 2 Na+ [cytosol] + taurochenodeoxycholate [cytosol]
   Genes: SLC10A1 or SLC10A2
   Evidence: PMID 11076396, 11819755, 17404808, 6384004

28. MAR01870
   ATP [cytosol] + H2O [cytosol] + taurocholate [cytosol] -> ADP [cytosol] + H+ [cytosol] + Pi [cytosol] + taurocholate [extracellular]
   Genes: ABCB11 or ABCC3 or ABCC4 or SLC51A or SLC51B or ABCC11
   Evidence: PMID 12663868, 17404808, 11076396

29. MAR01865
   2 Na+ [extracellular] + taurocholate [extracellular] -> 2 Na+ [cytosol] + taurocholate [cytosol]
   Genes: SLC10A1 or SLC10A2
   Evidence: PMID 11076396, 11819755, 17404808, 6384004

30. MAR01863
   glycocholate [extracellular] + 2 Na+ [extracellular] -> glycocholate [cytosol] + 2 Na+ [cytosol]
   Genes: SLC10A1 or SLC10A2
   Evidence: PMID 11076396, 11819755, 17404808, 6384004

31. MAR01896
   ATP [cytosol] + bilirubin-bisglucuronoside [cytosol] + H2O [cytosol] -> ADP [cytosol] + bilirubin-bisglucuronoside [extracellular] + H+ [cytosol] + Pi [cytosol]
   Genes: ABCC2 or ABCC1 or ABCC3
   Evidence: PMID 16983557, 16847695

32. MAR01867
   glycochenodeoxycholate [extracellular] + 2 Na+ [extracellular] -> glycochenodeoxycholate [cytosol] + 2 Na+ [cytosol]
   Genes: SLC10A1 or SLC10A2
   Evidence: PMID 11076396, 11819755, 17404808, 6384004

33. MAR01874
   ATP [cytosol] + glycochenodeoxycholate [cytosol] + H2O [cytosol] -> ADP [cytosol] + glycochenodeoxycholate [extracellular] + H+ [cytosol] + Pi [cytosol]
   Genes: ABCB11 or ABCC3 or ABCC4 or SLC51A or SLC51B
   Evidence: PMID 12663868, 17404808, 11076396

Genes: STS, SLC27A5, SLC27A2, ABCC2, ABCC1, SLC10A1, SLC10A2, ABCB11, ABCC3, ABCC4, SLC51A, SLC51B, ABCC11, SLC7A9, SLCO1A2, SLCO1B3